Biosynthesis of secondary metabolites - Nitrosotalea devaniterrae (part 1 of 2)
KEGG pathway ndv01110
Organism: Nitrosotalea devaniterrae (Prokaryotes > Archaea > Nitrososphaerota > Nitrosotalea)
The steps and any description are KEGG's general ones. This genome's genes are matched to them by orthology.
Class: Pathway map

Valine/isoleucine biosynthesis, pyruvate => valine / 2-oxobutanoate => isoleucine (module M00019, complete in this genome)
Step 1: Pyruvate <=> (S)-2-Acetolactate. (S)-2-Acetolactate + CO2 <=> 2 Pyruvate (R00226, EC 2.2.1.6). Catalysed by acetolactate synthase I/II/III large subunit: ilvB (NDEV_1171); acetolactate synthase I/III small subunit: ilvH (NDEV_1172).
Step 2: (S)-2-Acetolactate <=> 3-Hydroxy-3-methyl-2-oxobutanoic acid (R05071, EC 1.1.1.86). Catalysed by ketol-acid reductoisomerase: ilvC (NDEV_0820).
Step 3: 3-Hydroxy-3-methyl-2-oxobutanoic acid <=> (R)-2,3-Dihydroxy-3-methylbutanoate. (R)-2,3-Dihydroxy-3-methylbutanoate + NADP+ <=> 3-Hydroxy-3-methyl-2-oxobutanoic acid + NADPH + H+ (R04440, EC 1.1.1.86). Catalysed by ketol-acid reductoisomerase: ilvC.
* Alternative to steps 2-3: (S)-2-Acetolactate => (R)-2,3-Dihydroxy-3-methylbutanoate. (R)-2,3-Dihydroxy-3-methylbutanoate + NADP+ <=> (S)-2-Acetolactate + NADPH + H+ (R04439, EC 1.1.1.86). Catalysed by ketol-acid reductoisomerase: ilvC.
Step 4: (R)-2,3-Dihydroxy-3-methylbutanoate <=> 3-Methyl-2-oxobutanoic acid. (R)-2,3-Dihydroxy-3-methylbutanoate <=> 3-Methyl-2-oxobutanoic acid + H2O (R04441, EC 4.2.1.9). Catalysed by dihydroxy-acid dehydratase: ilvD (NDEV_1126).
Step 5: 3-Methyl-2-oxobutanoic acid <=> L-Valine. L-Valine + 2-Oxoglutarate <=> 3-Methyl-2-oxobutanoic acid + L-Glutamate (R01214, EC 2.6.1.42). Catalysed by branched-chain amino acid aminotransferase: ilvE (NDEV_0170), ilvE (NDEV_1853).
Step 6: New starting compound: 2-Oxobutanoate <=> (S)-2-Aceto-2-hydroxybutanoate. Pyruvate + 2-Oxobutanoate <=> (S)-2-Aceto-2-hydroxybutanoate + CO2 (R08648, EC 2.2.1.6). Catalysed by acetolactate synthase I/II/III large subunit: ilvB; acetolactate synthase I/III small subunit: ilvH.
Step 7: (S)-2-Aceto-2-hydroxybutanoate <=> (R)-3-Hydroxy-3-methyl-2-oxopentanoate (R05069, EC 1.1.1.86). Catalysed by ketol-acid reductoisomerase: ilvC.
Step 8: (R)-3-Hydroxy-3-methyl-2-oxopentanoate <=> (R)-2,3-Dihydroxy-3-methylpentanoate. (R)-2,3-Dihydroxy-3-methylpentanoate + NADP+ <=> (R)-3-Hydroxy-3-methyl-2-oxopentanoate + NADPH + H+ (R05068, EC 1.1.1.86). Catalysed by ketol-acid reductoisomerase: ilvC.
Step 9: (R)-2,3-Dihydroxy-3-methylpentanoate <=> (S)-3-Methyl-2-oxopentanoic acid. (R)-2,3-Dihydroxy-3-methylpentanoate <=> (S)-3-Methyl-2-oxopentanoic acid + H2O (R05070, EC 4.2.1.9). Catalysed by dihydroxy-acid dehydratase: ilvD.
Step 10: (S)-3-Methyl-2-oxopentanoic acid <=> L-Isoleucine. L-Isoleucine + 2-Oxoglutarate <=> (S)-3-Methyl-2-oxopentanoic acid + L-Glutamate (R02199, EC 2.6.1.42). Catalysed by branched-chain amino acid aminotransferase: ilvE.

C5 isoprenoid biosynthesis, mevalonate pathway, archaea (module M00849, complete in this genome)
Step 1: Acetyl-CoA <=> Acetoacetyl-CoA. 2 Acetyl-CoA <=> CoA + Acetoacetyl-CoA (R00238, EC 2.3.1.9). Catalysed by acetyl-CoA C-acetyltransferase: NDEV_1024, NDEV_1984.
Step 2: Acetoacetyl-CoA + Acetyl-CoA <=> (S)-3-Hydroxy-3-methylglutaryl-CoA. (S)-3-Hydroxy-3-methylglutaryl-CoA + CoA <=> Acetyl-CoA + H2O + Acetoacetyl-CoA (R01978, EC 2.3.3.10). Catalysed by hydroxymethylglutaryl-CoA synthase: hcs (NDEV_1049).
Step 3: (S)-3-Hydroxy-3-methylglutaryl-CoA <=> (R)-Mevalonate. (R)-Mevalonate + CoA + 2 NAD+ <=> (S)-3-Hydroxy-3-methylglutaryl-CoA + 2 NADH + 2 H+ (R02081, EC 1.1.1.88). Catalysed by hydroxymethylglutaryl-CoA reductase: hmgA (NDEV_1923).
Step 4: (R)-Mevalonate <=> (R)-5-Phosphomevalonate. ATP + (R)-Mevalonate <=> ADP + (R)-5-Phosphomevalonate (R02245, EC 2.7.1.36). Catalysed by mevalonate kinase: mvk (NDEV_0281).
Step 5: (R)-5-Phosphomevalonate <=> trans-Anhydromevalonate 5-phosphate. (R)-5-Phosphomevalonate <=> trans-Anhydromevalonate 5-phosphate + H2O (R12894, EC 4.2.1.182). Catalysed by phosphomecalonate degydratase small subunit: NDEV_0072; phosphomecalonate degydratase large subunit: NDEV_0071.
Step 6: trans-Anhydromevalonate 5-phosphate <=> Isopentenyl phosphate. trans-Anhydromevalonate 5-phosphate <=> Isopentenyl phosphate + CO2 (R12895, EC 4.1.1.126). Catalysed by flavin prenyltransferase: pad (NDEV_1693); anhydromevalonate phosphate decarboxylase: NDEV_1956.
Step 7: From the product of step 3: (R)-Mevalonate <=> (R)-Mevalonate 3-phosphate. Reaction R10779. No gene is listed for this step.
Step 8: (R)-Mevalonate 3-phosphate <=> (R)-Mevalonate 3,5-bisphosphate. Reaction R10780. No gene is listed for this step.
Step 9: (R)-Mevalonate 3,5-bisphosphate <=> Isopentenyl phosphate. Reaction R10781. No gene is listed for this step.
Step 10: Isopentenyl phosphate <=> Isopentenyl diphosphate. ATP + Isopentenyl phosphate <=> ADP + Isopentenyl diphosphate (R10093, EC 2.7.4.26). Catalysed by isopentenyl phosphate kinase: NDEV_0280.
Step 11: Isopentenyl diphosphate <=> Dimethylallyl diphosphate (R01123, EC 5.3.3.2). Catalysed by isopentenyl-diphosphate Delta-isomerase: idi (NDEV_0279).

Threonine biosynthesis, aspartate => homoserine => threonine (module M00018, complete in this genome)
Step 1: L-Aspartate <=> 4-Phospho-L-aspartate. ATP + L-Aspartate <=> ADP + 4-Phospho-L-aspartate (R00480, EC 2.7.2.4). Catalysed by aspartate kinase: NDEV_0172, NDEV_2084.
Step 2: 4-Phospho-L-aspartate <=> L-Aspartate 4-semialdehyde. L-Aspartate 4-semialdehyde + Orthophosphate + NADP+ <=> 4-Phospho-L-aspartate + NADPH + H+ (R02291, EC 1.2.1.11). Catalysed by aspartate-semialdehyde dehydrogenase: asd (NDEV_1953).
Step 3: L-Aspartate 4-semialdehyde <=> L-Homoserine. L-Homoserine + NAD+ <=> L-Aspartate 4-semialdehyde + NADH + H+ (R01773, EC 1.1.1.3). Catalysed by homoserine dehydrogenase: hom (NDEV_0777). Alternatively: L-Homoserine + NADP+ <=> L-Aspartate 4-semialdehyde + NADPH + H+ (R01775, EC 1.1.1.3). Catalysed by homoserine dehydrogenase: hom.
Step 4: L-Homoserine <=> O-Phospho-L-homoserine. ATP + L-Homoserine <=> ADP + O-Phospho-L-homoserine (R01771, EC 2.7.1.39). Catalysed by homoserine kinase: thrB (NDEV_0059).
Step 5: O-Phospho-L-homoserine <=> L-Threonine. O-Phospho-L-homoserine + H2O <=> L-Threonine + Orthophosphate (R01466, EC 4.2.3.1). Catalysed by threonine synthase: NDEV_1045, thrC (NDEV_1912).

Leucine biosynthesis, 2-oxoisovalerate => 2-oxoisocaproate (module M00432, complete in this genome)
Step 1: 3-Methyl-2-oxobutanoic acid + Acetyl-CoA <=> alpha-Isopropylmalate. alpha-Isopropylmalate + CoA <=> Acetyl-CoA + 3-Methyl-2-oxobutanoic acid + H2O (R01213, EC 2.3.3.13). Catalysed by 2-isopropylmalate synthase: leuA (NDEV_1173).
Step 2: alpha-Isopropylmalate <=> (2R,3S)-3-Isopropylmalate. alpha-Isopropylmalate <=> 2-Isopropylmaleate + H2O (R03968, EC 4.2.1.33). Catalysed by 3-isopropylmalate/(R)-2-methylmalate dehydratase large subunit: leuC (NDEV_0376), leuC (NDEV_0378); 3-isopropylmalate/(R)-2-methylmalate dehydratase small subunit: leuD (NDEV_0377), leuD (NDEV_0379). Then: (2R,3S)-3-Isopropylmalate <=> 2-Isopropylmaleate + H2O (R04001, EC 4.2.1.33). Catalysed by 3-isopropylmalate/(R)-2-methylmalate dehydratase large subunit: leuC; 3-isopropylmalate/(R)-2-methylmalate dehydratase small subunit: leuD.
Step 3: (2R,3S)-3-Isopropylmalate => 4-Methyl-2-oxopentanoate. (2R,3S)-3-Isopropylmalate + NAD+ <=> (2S)-2-Isopropyl-3-oxosuccinate + NADH + H+ (R04426, EC 1.1.1.85). Catalysed by 3-isopropylmalate dehydrogenase: leuB (NDEV_1174). Then: 4-Methyl-2-oxopentanoate + CO2 <=> (2S)-2-Isopropyl-3-oxosuccinate (R01652). Non-enzymatic.

C10-C20 isoprenoid biosynthesis, bacteria (module M00364, complete in this genome)
Step 1: Dimethylallyl diphosphate + Isopentenyl diphosphate <=> Geranyl diphosphate. Dimethylallyl diphosphate + Isopentenyl diphosphate <=> Diphosphate + Geranyl diphosphate (R01658, EC 2.5.1.1). Catalysed by geranylgeranyl diphosphate synthase, type I: gds (NDEV_0278).
Step 2: Geranyl diphosphate + Isopentenyl diphosphate <=> trans,trans-Farnesyl diphosphate. Geranyl diphosphate + Isopentenyl diphosphate <=> Diphosphate + trans,trans-Farnesyl diphosphate (R02003, EC 2.5.1.10). Catalysed by geranylgeranyl diphosphate synthase, type I: gds.
Step 3: trans,trans-Farnesyl diphosphate + Isopentenyl diphosphate <=> Geranylgeranyl diphosphate. trans,trans-Farnesyl diphosphate + Isopentenyl diphosphate <=> Diphosphate + Geranylgeranyl diphosphate (R02061, EC 2.5.1.29). Catalysed by geranylgeranyl diphosphate synthase, type I: gds.

Histidine biosynthesis, PRPP => histidine (module M00026, partly present)
Step 1: 5-Phospho-alpha-D-ribose 1-diphosphate <=> 1-(5-Phospho-D-ribosyl)-ATP. 1-(5-Phospho-D-ribosyl)-ATP + Diphosphate <=> ATP + 5-Phospho-alpha-D-ribose 1-diphosphate (R01071, EC 2.4.2.17). Catalysed by ATP phosphoribosyltransferase: hisG (NDEV_1922).
Step 2: 1-(5-Phospho-D-ribosyl)-ATP <=> Phosphoribosyl-AMP. Reaction R04035. No gene is listed for this step.
Step 3: Phosphoribosyl-AMP <=> 5-(5-Phospho-D-ribosylaminoformimino)-1-(5-phosphoribosyl)-imidazole-4-carboxamide. Phosphoribosyl-AMP + H2O <=> 5-(5-Phospho-D-ribosylaminoformimino)-1-(5-phosphoribosyl)-imidazole-4-carboxamide (R04037, EC 3.5.4.19). Catalysed by phosphoribosyl-AMP cyclohydrolase: hisI (NDEV_1914).
Step 4: 5-(5-Phospho-D-ribosylaminoformimino)-1-(5-phosphoribosyl)-imidazole-4-carboxamide <=> N-(5'-Phospho-D-1'-ribulosylformimino)-5-amino-1-(5''-phospho-D-ribosyl)-4-imidazolecarboxamide (R04640, EC 5.3.1.16). Catalysed by phosphoribosylformimino-5-aminoimidazole carboxamide ribotide isomerase: hisA (NDEV_1916).
Step 5: N-(5'-Phospho-D-1'-ribulosylformimino)-5-amino-1-(5''-phospho-D-ribosyl)-4-imidazolecarboxamide <=> D-erythro-1-(Imidazol-4-yl)glycerol 3-phosphate. N-(5'-Phospho-D-1'-ribulosylformimino)-5-amino-1-(5''-phospho-D-ribosyl)-4-imidazolecarboxamide + L-Glutamine <=> D-erythro-1-(Imidazol-4-yl)glycerol 3-phosphate + 1-(5'-Phosphoribosyl)-5-amino-4-imidazolecarboxamide + L-Glutamate (R04558, EC 4.3.2.10). Catalysed by imidazole glycerol-phosphate synthase subunit HisF: hisF (NDEV_1915); imidazole glycerol-phosphate synthase subunit HisH: hisH (NDEV_1917).
Step 6: D-erythro-1-(Imidazol-4-yl)glycerol 3-phosphate <=> 3-(Imidazol-4-yl)-2-oxopropyl phosphate. D-erythro-1-(Imidazol-4-yl)glycerol 3-phosphate <=> 3-(Imidazol-4-yl)-2-oxopropyl phosphate + H2O (R03457, EC 4.2.1.19). Catalysed by imidazoleglycerol-phosphate dehydratase: hisB (NDEV_1918).
Step 7: 3-(Imidazol-4-yl)-2-oxopropyl phosphate <=> L-Histidinol phosphate. L-Histidinol phosphate + 2-Oxoglutarate <=> 3-(Imidazol-4-yl)-2-oxopropyl phosphate + L-Glutamate (R03243, EC 2.6.1.9). Catalysed by histidinol-phosphate aminotransferase: hisC (NDEV_1920).
Step 8: L-Histidinol phosphate <=> L-Histidinol. Reaction R03013. No gene is listed for this step.
Step 9: L-Histidinol <=> L-Histidinal. L-Histidinol + NAD+ <=> L-Histidinal + NADH + H+ (R03012, EC 1.1.1.23). Catalysed by histidinol dehydrogenase: hisD (NDEV_1921).
Step 10: L-Histidinal <=> L-Histidine. L-Histidinal + H2O + NAD+ <=> L-Histidine + NADH + H+ (R01163, EC 1.1.1.23). Catalysed by histidinol dehydrogenase: hisD.

Siroheme biosynthesis, glutamyl-tRNA => siroheme (module M00846, partly present)
Step 1: L-Glutamyl-tRNA(Glu) <=> (S)-4-Amino-5-oxopentanoate. L-Glutamyl-tRNA(Glu) + NADPH + H+ <=> (S)-4-Amino-5-oxopentanoate + tRNA(Glu) + NADP+ (R04109, EC 1.2.1.70). Catalysed by glutamyl-tRNA reductase: hemA (NDEV_0471).
Step 2: (S)-4-Amino-5-oxopentanoate <=> 5-Aminolevulinate. 5-Aminolevulinate <=> (S)-4-Amino-5-oxopentanoate (R02272, EC 5.4.3.8). Catalysed by glutamate-1-semialdehyde 2,1-aminomutase: hemL (NDEV_0148), hemL (NDEV_0443), hemL (NDEV_1555).
Step 3: 5-Aminolevulinate <=> Porphobilinogen. 2 5-Aminolevulinate <=> Porphobilinogen + 2 H2O (R00036, EC 4.2.1.24). Catalysed by porphobilinogen synthase: hemB (NDEV_0472).
Step 4: Porphobilinogen <=> Hydroxymethylbilane. 4 Porphobilinogen + H2O <=> Hydroxymethylbilane + 4 Ammonia (R00084, EC 2.5.1.61). Catalysed by hydroxymethylbilane synthase: hemC (NDEV_0444).
Step 5: Hydroxymethylbilane <=> Uroporphyrinogen III. Hydroxymethylbilane <=> Uroporphyrinogen III + H2O (R03165, EC 4.2.1.75). Catalysed by uroporphyrinogen-III synthase: hemD (NDEV_0446).
Step 6: Uroporphyrinogen III <=> Precorrin 2. 2 S-Adenosyl-L-methionine + Uroporphyrinogen III <=> 2 S-Adenosyl-L-homocysteine + Precorrin 2 (R03194, EC 2.1.1.107). Catalysed by uroporphyrin-III C-methyltransferase: NDEV_0445.
Step 7: Precorrin 2 <=> Sirohydrochlorin. Precorrin 2 + NAD+ <=> Sirohydrochlorin + NADH + H+ (R03947, EC 1.3.1.76). Catalysed by precorrin-2 dehydrogenase: NDEV_0470.
Step 8: Sirohydrochlorin <=> Siroheme. Reaction R02864. No gene is listed for this step.

Tryptophan biosynthesis, chorismate => tryptophan (module M00023, partly present)
Step 1: Chorismate <=> Anthranilate. Chorismate + Ammonia <=> Anthranilate + Pyruvate + H2O (R00985, EC 4.1.3.27). Catalysed by anthranilate synthase component I: trpE (NDEV_1128); anthranilate synthase component II: trpE(G (NDEV_1129). Alternatively: Chorismate + L-Glutamine <=> Anthranilate + Pyruvate + L-Glutamate (R00986, EC 4.1.3.27). Catalysed by anthranilate synthase component I: trpE; anthranilate synthase component II: trpE(G.
Step 2: Anthranilate <=> N-(5-Phospho-D-ribosyl)anthranilate. N-(5-Phospho-D-ribosyl)anthranilate + Diphosphate <=> Anthranilate + 5-Phospho-alpha-D-ribose 1-diphosphate (R01073, EC 2.4.2.18). Catalysed by anthranilate phosphoribosyltransferase: trpD (NDEV_1130).
Step 3: N-(5-Phospho-D-ribosyl)anthranilate <=> 1-(2-Carboxyphenylamino)-1-deoxy-D-ribulose 5-phosphate. Reaction R03509. No gene is listed for this step.
Step 4: 1-(2-Carboxyphenylamino)-1-deoxy-D-ribulose 5-phosphate <=> Indoleglycerol phosphate. 1-(2-Carboxyphenylamino)-1-deoxy-D-ribulose 5-phosphate <=> Indoleglycerol phosphate + CO2 + H2O (R03508, EC 4.1.1.48). Catalysed by indole-3-glycerol phosphate synthase: trpC (NDEV_1131).
Step 5: Indoleglycerol phosphate <=> L-Tryptophan. L-Serine + Indoleglycerol phosphate <=> L-Tryptophan + D-Glyceraldehyde 3-phosphate + H2O (R02722, EC 4.2.1.20). Catalysed by tryptophan synthase alpha chain: trpA (NDEV_1133); tryptophan synthase beta chain: trpB (NDEV_1132).

Ornithine-ammonia cycle (module M00978, partly present)
Step 1: Ammonia <=> L-Glutamine. ATP + L-Glutamate + Ammonia <=> ADP + Orthophosphate + L-Glutamine (R00253, EC 6.3.1.2). Catalysed by glutamine synthetase: glnA (NDEV_0011), glnA (NDEV_0397).
Step 2: L-Glutamine <=> Carbamoyl phosphate. 2 ATP + L-Glutamine + HCO3- + H2O <=> 2 ADP + Orthophosphate + L-Glutamate + Carbamoyl phosphate (R00575, EC 6.3.5.5). Catalysed by carbamoyl-phosphate synthase large subunit: carB (NDEV_0840), NDEV_1491; carbamoyl-phosphate synthase small subunit: carA (NDEV_0838).
Step 3: Carbamoyl phosphate <=> L-Citrulline. Carbamoyl phosphate + L-Ornithine <=> Orthophosphate + L-Citrulline (R01398, EC 2.1.3.3). Catalysed by ornithine carbamoyltransferase: argF (NDEV_0344).
Step 4: L-Citrulline <=> N-(L-Arginino)succinate. ATP + L-Citrulline + L-Aspartate <=> AMP + Diphosphate + N-(L-Arginino)succinate (R01954, EC 6.3.4.5). Catalysed by argininosuccinate synthase: argG (NDEV_1621).
Step 5: N-(L-Arginino)succinate <=> L-Arginine. N-(L-Arginino)succinate <=> Fumarate + L-Arginine (R01086, EC 4.3.2.1). Catalysed by argininosuccinate lyase: argH (NDEV_1842).
Step 6: L-Arginine <=> CO2 + Ammonia. Reaction R13308. No gene is listed for this step.

Shikimate pathway, phosphoenolpyruvate + erythrose-4P => chorismate (module M00022, partly present)
Step 1: Phosphoenolpyruvate + D-Erythrose 4-phosphate <=> 2-Dehydro-3-deoxy-D-arabino-heptonate 7-phosphate. Reaction R01826. No gene is listed for this step.
Step 2: 2-Dehydro-3-deoxy-D-arabino-heptonate 7-phosphate <=> 3-Dehydroquinate. Reaction R03083. No gene is listed for this step.
Step 3: 3-Dehydroquinate <=> 3-Dehydroshikimate. 3-Dehydroquinate <=> 3-Dehydroshikimate + H2O (R03084, EC 4.2.1.10). Catalysed by 3-dehydroquinate dehydratase I: aroD (NDEV_0547).
Step 4: 3-Dehydroshikimate <=> Shikimate. Reaction R02413. No gene is listed for this step.
Step 5: Shikimate <=> Shikimate 3-phosphate. ATP + Shikimate <=> ADP + Shikimate 3-phosphate (R02412, EC 2.7.1.71). Catalysed by shikimate kinase: aroK (NDEV_0542).
Step 6: Shikimate 3-phosphate <=> 5-O-(1-Carboxyvinyl)-3-phosphoshikimate. Phosphoenolpyruvate + Shikimate 3-phosphate <=> Orthophosphate + 5-O-(1-Carboxyvinyl)-3-phosphoshikimate (R03460, EC 2.5.1.19). Catalysed by 3-phosphoshikimate 1-carboxyvinyltransferase: aroA (NDEV_0541).
Step 7: 5-O-(1-Carboxyvinyl)-3-phosphoshikimate <=> Chorismate. 5-O-(1-Carboxyvinyl)-3-phosphoshikimate <=> Chorismate + Orthophosphate (R01714, EC 4.2.3.5). Catalysed by chorismate synthase: aroC (NDEV_0540).

Glyoxylate cycle (module M00012, partly present)
Step 1: Acetyl-CoA + Oxaloacetate <=> Citrate. Citrate + CoA <=> Acetyl-CoA + H2O + Oxaloacetate (R00351, EC 2.3.3.1, 2.3.3.5). Catalysed by citrate synthase: gltA (NDEV_0894).
Step 2: Citrate <=> cis-Aconitate. Citrate <=> cis-Aconitate + H2O (R01325, EC 4.2.1.3). Catalysed by aconitate hydratase: aco (NDEV_1748).
Step 3: cis-Aconitate <=> Isocitrate. Isocitrate <=> cis-Aconitate + H2O (R01900, EC 4.2.1.3). Catalysed by aconitate hydratase: aco.
Step 4: Isocitrate <=> Glyoxylate. Reaction R00479. No gene is listed for this step.
Step 5: Acetyl-CoA + Glyoxylate => (S)-Malate. Reaction R00472 or R00473 then R10612. No gene is listed for this step.
Step 6: (S)-Malate <=> Oxaloacetate. (S)-Malate + NAD+ <=> Oxaloacetate + NADH + H+ (R00342, EC 1.1.1.37). Catalysed by malate dehydrogenase: mdh (NDEV_0298).

Heme biosynthesis, archaea, siroheme => heme (module M00847, partly present)
Step 1: Siroheme <=> 12,18-Didecarboxysiroheme. Siroheme <=> 12,18-Didecarboxysiroheme + 2 CO2 (R12000, EC 4.1.1.111). Catalysed by siroheme decarboxylase: NDEV_0469.
Step 2: 12,18-Didecarboxysiroheme <=> Fe-coproporphyrin III (R12001). Catalysed by Fe-coproporphyrin III synthase: NDEV_1334.
Step 3: Fe-coproporphyrin III <=> Heme. Reaction R12002 or R11522. No gene is listed for this step.

Further reactions
* L-Glutamate <=> L-Glutamyl-tRNA(Glu). tRNA(Glu) + L-Glutamate + ATP <=> L-Glutamyl-tRNA(Glu) + Diphosphate + AMP (R05578, EC 6.1.1.17). Catalysed by glutamyl-tRNA synthetase: gltX (NDEV_0277).
* 2-Phosphoglycolate <=> Glycolate. 2-Phosphoglycolate + H2O <=> Glycolate + Orthophosphate (R01334, EC 3.1.3.18). Catalysed by phosphoglycolate phosphatase: NDEV_1309; phosphoglycolate phosphatase: NDEV_0769.
* Glycolate + Oxygen <=> Glyoxylate + Hydrogen peroxide (R00475, EC 1.1.3.15). Catalysed by glycolate dehydrogenase FAD-linked subunit: NDEV_0683.
* Glycine <=> L-Serine. 5,10-Methylenetetrahydrofolate + Glycine + H2O <=> Tetrahydrofolate + L-Serine (R00945, EC 2.1.2.1). Catalysed by glycine hydroxymethyltransferase: glyA (NDEV_0008).
* Hydroxypyruvate <=> D-Glycerate. D-Glycerate + NAD+ <=> Hydroxypyruvate + NADH + H+ (R01388, EC 1.1.1.26). Catalysed by glyoxylate reductase: gyaR (NDEV_0364).
* D-Ribulose 5-phosphate <=> L-3,4-Dihydroxybutan-2-one 4-phosphate. D-Ribulose 5-phosphate <=> L-3,4-Dihydroxybutan-2-one 4-phosphate + Formate (R07281, EC 4.1.99.12). Catalysed by 3,4-dihydroxy 2-butanone 4-phosphate synthase: ribB (NDEV_1970).
* 5-Amino-6-(1-D-ribitylamino)uracil + L-3,4-Dihydroxybutan-2-one 4-phosphate <=> 6,7-Dimethyl-8-(D-ribityl)lumazine. 5-Amino-6-(1-D-ribitylamino)uracil + L-3,4-Dihydroxybutan-2-one 4-phosphate <=> 6,7-Dimethyl-8-(D-ribityl)lumazine + 2 H2O + Orthophosphate (R04457, EC 2.5.1.78). Catalysed by 6,7-dimethyl-8-ribityllumazine synthase: ribH (NDEV_1969).
* 6,7-Dimethyl-8-(D-ribityl)lumazine <=> Riboflavin. 2 6,7-Dimethyl-8-(D-ribityl)lumazine <=> Riboflavin + 5-Amino-6-(1-D-ribitylamino)uracil (R00066, EC 2.5.1.9). Catalysed by riboflavin synthase: ribE (NDEV_1971).
* FMN <=> FAD. ATP + FMN <=> Diphosphate + FAD (R00161, EC 2.7.7.2). Catalysed by FAD synthetase: NDEV_1633.
* 1,4-Dihydroxy-2-naphthoate + all-trans-Polyprenyl diphosphate <=> Demethylmenaquinol. all-trans-Polyprenyl diphosphate + 1,4-Dihydroxy-2-naphthoate <=> Demethylmenaquinol + Diphosphate + CO2 (R10757, EC 2.5.1.74). Catalysed by 1,4-dihydroxy-2-naphthoate polyprenyltransferase: NDEV_0801.
* Demethylmenaquinol <=> Menaquinol. Demethylmenaquinol + S-Adenosyl-L-methionine <=> Menaquinol + S-Adenosyl-L-homocysteine (R09736, EC 2.1.1.163). Catalysed by demethylmenaquinone methyltransferase / 2-methoxy-6-polyprenyl-1,4-benzoquinol methylase: NDEV_1646.
* 4-Hydroxy-3-polyprenylbenzoate <=> 2-Polyprenylphenol. 2-Polyprenylphenol + CO2 <=> 4-Hydroxy-3-polyprenylbenzoate (R04985, EC 4.1.1.98). Catalysed by 4-hydroxy-3-polyprenylbenzoate decarboxylase: NDEV_0556; flavin prenyltransferase: pad.
* 2-Methoxy-6-all-trans-polyprenyl-1,4-benzoquinol <=> 5-Methoxy-2-methyl-3-(all-trans-polyprenyl)benzene-1,4-diol. S-Adenosyl-L-methionine + 2-Methoxy-6-all-trans-polyprenyl-1,4-benzoquinol <=> S-Adenosyl-L-homocysteine + 5-Methoxy-2-methyl-3-(all-trans-polyprenyl)benzene-1,4-diol (R09737, EC 2.1.1.201). Catalysed by demethylmenaquinone methyltransferase / 2-methoxy-6-polyprenyl-1,4-benzoquinol methylase: NDEV_1646.
* D-Fructose 6-phosphate <=> D-Mannose 6-phosphate. D-Mannose 6-phosphate <=> D-Fructose 6-phosphate (R00772, EC 5.3.1.8). Catalysed by glucose/mannose-6-phosphate isomerase: NDEV_0131.
* D-Mannose 6-phosphate <=> D-Mannose 1-phosphate (R01818, EC 5.4.2.8). Catalysed by phosphomannomutase / phosphoglucomutase: NDEV_1874.
* D-Mannose 1-phosphate <=> GDP-mannose. GTP + D-Mannose 1-phosphate <=> Diphosphate + GDP-mannose (R00885, EC 2.7.7.13). Catalysed by mannose-1-phosphate guanylyltransferase: NDEV_0380, NDEV_0534.
* Indoleglycerol phosphate <=> Indole. Indoleglycerol phosphate <=> Indole + D-Glyceraldehyde 3-phosphate (R02340, EC 4.2.1.20). Catalysed by tryptophan synthase alpha chain: trpA; tryptophan synthase beta chain: trpB.
